Glycerolipid metabolism - Bifidobacterium longum subsp. longum JCM 1217
KEGG pathway blm00561
Organism: Bifidobacterium longum subsp. longum JCM 1217 (Prokaryotes > Bacteria > Actinomycetota > Bifidobacterium)
Derived from the reference map by orthology, which does not show that the pathway is active here.
Class: Metabolism > Lipid metabolism

Reactions
1-Acyl-sn-glycerol 3-phosphate => Phosphatidate. Phosphatidate + CoA <=> 1-Acyl-sn-glycerol 3-phosphate + Acyl-CoA (R02241, EC 2.3.1.51). Catalysed by 1-acyl-sn-glycerol-3-phosphate acyltransferase: BLLJ_1179.
sn-Glycerol 3-phosphate => Glycerol. sn-Glycerol 3-phosphate + H2O <=> Glycerol + Orthophosphate (R00841, EC 3.1.3.21). Catalysed by glycerol-1-phosphatase: BLLJ_0576.
Digalactosyl-diacylglycerol => 1,2-Diacyl-3-beta-D-galactosyl-sn-glycerol. Digalactosyl-diacylglycerol + H2O <=> 1,2-Diacyl-3-beta-D-galactosyl-sn-glycerol + D-Galactose (R04470, EC 3.2.1.22). Catalysed by alpha-galactosidase: BLLJ_1885.
D-Glyceraldehyde <=> D-Glycerate. D-Glyceraldehyde + NAD+ + H2O <=> D-Glycerate + NADH + H+ (R01752, EC 1.2.1.3). Catalysed by aldehyde dehydrogenase (NAD+): BLLJ_0488.
D-Glycerate => 2-Phospho-D-glycerate. D-Glycerate + ATP <=> 2-Phospho-D-glycerate + ADP (R08572, EC 2.7.1.165). Catalysed by glycerate 2-kinase: BLLJ_0776.
